Phosphatidylethanolamine Biosynthesis PE(20:3(5Z,8Z,11Z)/18:3(6Z,9Z,12Z)) (SMP0015499, PW016371)

Organism: Homo sapiens
Category: Metabolite Pathway / Metabolic

Summary
Phosphatidylethanolamines (PE) are a class of phospholipids that incorporate a phosphoric acid headgroup into a diacylglycerol backbone. They are the second most abundant phospholipid in eukaryotic cell membranes, and contrary to phosphatidylcholine, it is concentrated with phosphatidylserine in the cell membrane's inner leaflet. In Homo sapiens, there exist two phosphatidylethanolamine biosynthesis pathways. In the visualization, all enzymes that are dark green in colour are membrane-localized. The first pathway synthesizes phosphatidylethanolamine from ethanolamine via the Kennedy pathway. First, the cytosol-localized enzyme choline/ethanolamine kinase catalyzes the conversion of choline into phosphocholine. Second, choline-phosphate cytidylyltransferase, localized to the endoplasmic reticulum membrane, catalyzes the conversion of phosphocholine to CDP-choline. Last, choline/ethanolaminephosphotransferase catalyzes phosphatidylcholine biosynthesis from CDP-choline. It requires either magnesium or manganese ions as cofactors. Phosphatidylethanolamine is also synthesized from phosphatidylserine at the mitochondrial inner membrane by phosphatidylserine decarboxylase. Phosphatidylserine, itself, is synthesized using a base-exchange reaction with phosphatidylcholine. This reaction is catalyzed by phosphatidylserine synthase which is located in the endoplasmic reticulum membrane.

Reactions
1. L-Serine + PC(20:3(5Z,8Z,11Z)/18:3(6Z,9Z,12Z)) => Choline + PS(20:3(5Z,8Z,11Z)/18:3(6Z,9Z,12Z)); enzyme: Phosphatidylserine synthase 1 (PTDSS1); EC 2.7.8.-
2. PS(20:3(5Z,8Z,11Z)/18:3(6Z,9Z,12Z)) => Carbon dioxide + PE(20:3(5Z,8Z,11Z)/18:3(6Z,9Z,12Z)); enzyme: Phosphatidylserine decarboxylase proenzyme (PISD)
3. Ethanolamine + Adenosine triphosphate => Adenosine diphosphate + Hydrogen Ion + O-Phosphoethanolamine; enzyme: Choline kinase alpha (CHKA); EC 2.7.1.82
4. Cytidine triphosphate + O-Phosphoethanolamine => CDP-Ethanolamine + Pyrophosphate; enzyme: Ethanolamine-phosphate cytidylyltransferase (PCYT2); EC 2.7.7.14
5. CDP-Ethanolamine + DG(20:3(5Z,8Z,11Z)/18:3(6Z,9Z,12Z)/0:0) => Cytidine monophosphate + PE(20:3(5Z,8Z,11Z)/18:3(6Z,9Z,12Z)); enzyme: Choline/ethanolaminephosphotransferase 1 (CEPT1)

Linked pathways
Phosphatidylcholine Biosynthesis via PC(20:3(5Z,8Z,11Z)/18:3(6Z,9Z,12Z))

Proteins
Phosphatidylserine synthase 1 (PTDSS1, P48651); Phosphatidylserine decarboxylase proenzyme (PISD, Q9UG56); Ethanolamine-phosphate cytidylyltransferase (PCYT2, Q99447); Choline/ethanolaminephosphotransferase 1 (CEPT1, Q9Y6K0); Choline kinase alpha (CHKA, P35790)

Metabolites
Adenosine diphosphate; Adenosine triphosphate; CDP-Ethanolamine; Carbon dioxide; Choline; Cytidine monophosphate; Cytidine triphosphate; DG(20:3(5Z,8Z,11Z)/18:3(6Z,9Z,12Z)/0:0); Ethanolamine; Hydrogen Ion; L-Serine; O-Phosphoethanolamine; PC(20:3(5Z,8Z,11Z)/18:3(6Z,9Z,12Z)); PE(20:3(5Z,8Z,11Z)/18:3(6Z,9Z,12Z)); PS(20:3(5Z,8Z,11Z)/18:3(6Z,9Z,12Z)); Pyrophosphate

References
PMID 22791820, PMID 10893425, PMID 19915674, PMID 1618328, PMID 16554811, PMID 15489334, PMID 9083101, PMID 14702039